KBase model GCF_000196255.1: Pantothenate and CoA biosynthesis
Organism: Photobacterium profundum SS9
12 reactions and 9 genes.
The model file names no subsystems; reactions are grouped by the subsystem or pathway that their identifiers have in BiGG, VMH, KEGG or MetaCyc, so a group may be only a fragment of its pathway.

reaction | equation | compartment | EC | gene rule | PMID
rxn01790_c0: (R)-Pantoate:NADP+ 2-oxidoreductase | NADP + Pantoate <=> NADPH + H+ + 2-Dehydropantoate | cytosol | 1.1.1.169 | PBPR_RS00440 or PBPR_RS04110 | -
rxn00912_c0: 5,10-Methylenetetrahydrofolate:3-methyl-2-oxobutanoate hydroxymethyltransferase | H2O + 3-Methyl-2-oxobutanoate + 5-10-Methylenetetrahydrofolate <=> Tetrahydrofolate + 2-Dehydropantoate | cytosol | 2.1.2.11 | PBPR_RS16145 | -
rxn02186_c0: 2,3-Dihydroxy-3-methylbutanoate:NADP+ oxidoreductase (isomerizing) | NADPH + H+ + ALCTT <=> NADP + 2,3-Dihydroxy-isovalerate | cytosol | 1.1.1.86 | PBPR_RS00440 | -
rxn00898_c0: 2,3-Dihydroxy-3-methylbutanoate hydro-lyase | 2,3-Dihydroxy-isovalerate => H2O + 3-Methyl-2-oxobutanoate | cytosol | 4.2.1.9 | PBPR_RS18230 | -
rxn12510_c0: ATP:pantothenate 4'-phosphotransferase | ATP + PAN => ADP + H+ + 4-phosphopantothenate | cytosol | 2.7.1.33 | - | -
rxn09177_c0: (R)-4'-Phosphopantothenate:L-cysteine ligase | CTP + L-Cysteine + 4-phosphopantothenate => PPi + CMP + 2 H+ + (R)-4'-Phosphopantothenoyl-L-cysteine | cytosol | 6.3.2.5 | PBPR_RS01035 | -
rxn02341_c0: N-[(R)-4'-Phosphopantothenoyl]-L-cysteine carboxy-lyase | H+ + (R)-4'-Phosphopantothenoyl-L-cysteine => CO2 + Phosphopantetheine | cytosol | 4.1.1.36 | PBPR_RS01035 | -
rxn02175_c0: ATP:pantetheine-4'-phosphate adenylyltransferase | ATP + Phosphopantetheine <=> PPi + Dephospho-CoA | cytosol | 2.7.7.3 | PBPR_RS01070 | -
rxn00100_c0: ATP:dephospho-CoA 3'-phosphotransferase | ATP + Dephospho-CoA => ADP + CoA + H+ | cytosol | 2.7.1.24 | PBPR_RS16290 | -
rxn12512_c0: (R)-4'-Phosphopantothenate:L-cysteine ligase | ATP + L-Cysteine + 4-phosphopantothenate => PPi + AMP + 2 H+ + (R)-4'-Phosphopantothenoyl-L-cysteine | cytosol | 6.3.2.5, 6.3.2.51 | PBPR_RS01035 | -
rxn06022_c0: [Acyl-carrier-protein] 4'-pantetheine-phosphohydrolase | H2O + ACP => 2 H+ + Phosphopantetheine + apo-ACP | cytosol | 3.1.4.14 | PBPR_RS03755 | -
rxn06023_c0: CoA:apo-[acyl-carrier-protein] pantetheinephosphotransferase | CoA + apo-ACP <=> Adenosine 3-5-bisphosphate + ACP | cytosol | 2.7.8.-, 2.7.8.7 | PBPR_RS15695 | -